Folate biosynthesis in Desulfococcus oleovorans (strain DSM 6200 / Hxd3)
Subsystem of Path2Models BMID000000141796, a genome-scale metabolic model of Desulfococcus oleovorans (strain DSM 6200 / Hxd3). It holds 19 reactions and 19 genes.
The model assigns no subsystems; reactions are grouped by the KEGG pathway of their KEGG reaction, so a group may be only a fragment of its pathway. Arrows are two-way because the pipeline did not curate directions.

- chorismate(2-) + L-glutamine zwitterion <=> 4-amino-4-deoxychorismate(1-) + L-glutamate in the intracellular. chorismate:L-glutamine aminotransferase (EC 2.6.1.85), encoded by Dole_1097 or MetaCyc_GHF3_1117_MONOMER. KEGG R01716.
- H(+) + pyruvate + 4-aminobenzoate <=> 4-amino-4-deoxychorismate(1-) in the intracellular. 4-amino-4-deoxychorismate pyruvate-lyase (EC 4.1.3.38), encoded by MetaCyc_GHF3_640_MONOMER. KEGG R05553.
- Tetrahydrofolyl-[Glu](n) + ATP + L-glutamate <=> Tetrahydrofolyl-[Glu](n) + ADP + phosphate in the intracellular. Tetrahydrofolyl-[Glu](n):L-glutamate gamma-ligase (ADP-forming) (EC 6.3.2.17), encoded by Dole_0467. KEGG R04241.
- ATP + (6S)-5,6,7,8-tetrahydrofolate + L-glutamate <=> a tetrahydrofolate-glutamate + ADP + phosphate in the intracellular. Tetrahydrofolate:L-glutamate gamma-ligase (ADP-forming) (EC 6.3.2.17), encoded by Dole_0467. KEGG R00942.
- H(+) + dihydrofolate(2-) + ADP + phosphate <=> ATP + L-glutamate + 7,8-dihydropteroate in the intracellular. 7,8-dihydropteroate:L-glutamate ligase (ADP-forming) (EC 6.3.2.12, 6.3.2.17), encoded by Dole_0467 or MetaCyc_GHF3_474_MONOMER. KEGG R02237.
- 2-Amino-4-hydroxy-6-hydroxymethyl-7,8-dihydropteridine diphosphate + 4-aminobenzoate <=> diphosphate(3-) + 7,8-dihydropteroate in the intracellular. 2-amino-4-hydroxy-6-hydroxymethyl-7,8-dihydropteridine-diphosphate:4-aminobenzoate 2-amino-4-hydroxydihydropteridine-6-methenyltransferase (EC 2.5.1.15), encoded by Dole_3045 or MetaCyc_GHF3_3091_MONOMER. KEGG R03067.
- H2O + 7,8-dihydropteroate <=> 4-aminobenzoate + 2-amino-6-(hydroxymethyl)-7,8-dihydropteridin-4-ol in the intracellular. 2-amino-4-hydroxy-6-hydroxymethyl-7,8-dihydropteridine:4-aminobenzoate 2-amino-4-hydroxydihydropteridine-6-methenyltransferase (EC 2.5.1.15), encoded by Dole_3045. KEGG R03066.
- H(+) + 2-Amino-4-hydroxy-6-hydroxymethyl-7,8-dihydropteridine diphosphate + AMP <=> ATP + 2-amino-6-(hydroxymethyl)-7,8-dihydropteridin-4-ol in the intracellular. ATP:2-amino-4-hydroxy-6-hydroxymethyl-7,8-dihydropteridine 6'-pyrophosphotransferase (EC 2.7.6.3), encoded by Dole_2488 or MetaCyc_GHF3_2524_MONOMER. KEGG R03503.
- 7,8-dihydroneopterin <=> glycolaldehyde + 2-amino-6-(hydroxymethyl)-7,8-dihydropteridin-4-ol in the intracellular. 2-amino-4-hydroxy-6-(D-erythro-1,2,3-trihydroxypropyl)-7,8-dihydropteridine glycolaldehyde-lyase (EC 4.1.2.25), no gene assigned. KEGG R03504.
- H2O + GTP <=> diphosphate(3-) + cyclic pyranopterin monophosphate hydrate in the intracellular. GTP 8,9-lyase (cyclic pyranopterin monophosphate-forming) (EC 4.1.99.18), encoded by Dole_0187 or Dole_2859 or Dole_3173. KEGG R09394.
- cyclic pyranopterin monophosphate hydrate + 2 a sulfur acceptor <=> Molybdopterin in the intracellular. R09395, encoded by Dole_3174. KEGG R09395.
- H2O + 7,8-dihydroneopterin 3'-triphosphate(4-) <=> H(+) + diphosphate(3-) + 7,8-dihydroneopterin 3'-phosphate(2-) in the intracellular. R04638 (EC 3.6.1.-, 3.6.1.n4), no gene assigned. KEGG R04638.
- phosphate + 7,8-dihydroneopterin <=> 7,8-dihydroneopterin 3'-phosphate(2-) + H2O in the intracellular. R04621 (EC 3.6.1.-), no gene assigned. KEGG R04621.
- H(+) + H2O + 7-cyano-7-deazaguanine + ADP + phosphate <=> NH4(+) + ATP + 7-carboxy-7-deazaguanine in the intracellular. 7-carboxy-7-carbaguanine:ammonia ligase (ADP-forming) (EC 6.3.4.20), encoded by Dole_0496. KEGG R09978.
- H(+) + 6-carboxy-5,6,7,8-tetrahydropterin <=> NH4(+) + 7-carboxy-7-deazaguanine in the intracellular. 6-carboxy-5,6,7,8-tetrahydropterin ammonia-lyase (EC 4.3.99.3), encoded by Dole_0497. KEGG R10002.
- 3 H(+) + 7-cyano-7-deazaguanine + 2 NADPH <=> 7-ammoniomethyl-7-deazaguanine + 2 NADP(+) in the intracellular. 7-aminomethyl-7-carbaguanine:NADP+ oxidoreductase (EC 1.7.1.13), encoded by Dole_2198 or MetaCyc_GHF3_2230_MONOMER. KEGG R07605.
- H(+) + dihydrofolate(2-) + NADPH <=> NADP(+) + (6S)-5,6,7,8-tetrahydrofolate in the intracellular. 5,6,7,8-tetrahydrofolate:NADP+ oxidoreductase (EC 1.5.1.3), no gene assigned. KEGG R00939.
- H(+) + triphosphate(4-) + 6-pyruvoyl-5,6,7,8-tetrahydropterin <=> H(+) + 7,8-dihydroneopterin 3'-triphosphate(4-) in the intracellular. 2-amino-4-hydroxy-6-(erythro-1,2,3-trihydroxypropyl) dihydropteridine triphosphate lyase (EC 4.2.3.12), encoded by Dole_1493 or MetaCyc_GHF3_1516_MONOMER. KEGG R04286.
- H(+) + H2O + 7,8-dihydroneopterin 3'-triphosphate(4-) <=> 2 H(+) + 6-carboxy-5,6,7,8-tetrahydropterin + triphosphate(4-) + acetaldehyde in the intracellular. 7,8-dihydroneopterin 3'-triphosphate acetaldehyde-lyase (6-carboxy-5,6,7,8-tetrahydropterin and triphosphate-forming) (EC 4.1.2.50), encoded by Dole_1493. KEGG R09959.